One subsystem of 856.21 (emmamglass/PATHGENN), a genome-scale metabolic model of Fusobacterium varium: 6 reactions and 9 genes.
The model file names no subsystems; reactions are grouped by the subsystem or pathway that their identifiers have in BiGG, VMH, KEGG or MetaCyc, so a group may be only a fragment of its pathway.
Identifiers like gms:SOIL9_79060 are KEGG genes, often of other species, which seem to stand in for this genome's matching genes.

1. 3-Indoleacetonitrile aminohydrolase, EC 3.5.5.1
   3-Indoleacetonitrile + 2 H2O <-> Indoleacetate + NH3  (cytosol)
   Genes: gms:SOIL9_79060 or ful:C4N20_08085

2. Indole Acetamide Hydrolase, EC 3.5.1.4
   Indole-3-acetamide + H2O -> NH3 + Indoleacetate  (cytosol)
   Genes: ful:C4N20_07140 or cad:Curi_c17470 or lagg:B0E33_10030 or vei:Veis_0353 or fpf:DCC35_10675

3. L-Tryptophan Indole-Lyase (Deaminating; Pyruvate-Forming), EC 4.1.99.1
   L-Tryptophan + H2O <-> indol + NH3 + Pyruvate  (cytosol)
   Genes: fva:FV113G1_02940

4. Arylformamidase, EC 3.5.1.9
   N-Formylkynurenine + H2O <-> L-Kynurenine + Formate + H+  (cytosol)
   Genes: cia:BEN51_12665

5. Aryl-formylamine amidohydrolase, EC 3.5.1.9
   5-Hydroxy-N-formylkynurenine + H2O <-> 5-Hydroxykynurenine + Formate + H+  (cytosol)
   Genes: cia:BEN51_12665

6. N-Formylanthranilate amidohydrolase, EC 3.5.1.9
   Formylanthranilate + H2O <-> Formate + H+ + Anthranilate  (cytosol)
   Genes: cia:BEN51_12665

Genes: gms:SOIL9_79060, ful:C4N20_08085, ful:C4N20_07140, cad:Curi_c17470, lagg:B0E33_10030, vei:Veis_0353, fpf:DCC35_10675, fva:FV113G1_02940, cia:BEN51_12665

Subsystem: Tryptophan metabolism